blankName (saracardoso/Metabolic_Models): Beta oxidation of even-chain fatty acids (peroxisomal)
Organism: Homo sapiens
50 reactions and 9 genes.

1. MAR03053
   12,15,18,21-tetracosatetraenoyl-CoA + 11 CoA + 11 H2O + 11 NAD+ + 7 O2 => 12 acetyl-CoA + 11 H+ + 7 H2O2 + 11 NADH  (peroxisome)

2. MAR03054
   (9Z,12Z,15Z,18Z,21Z)-tetracosapentaenoyl-CoA + 11 CoA + 11 H2O + 11 NAD+ + 6 O2 => 12 acetyl-CoA + 11 H+ + 6 H2O2 + 11 NADH  (peroxisome) Closed in the default model.

3. MAR03055
   (9Z,12Z,15Z,18Z)-tetracosatetraenoyl-CoA + 11 CoA + 11 H2O + 11 NAD+ + 11 O2 => 12 acetyl-CoA + 3 H+ + 11 H2O2 + 11 NADH  (peroxisome) Closed in the default model.

4. MAR03057, EC 1.3.3.6
   hexacosanoyl-CoA + O2 => (2E)-hexacosenoyl-CoA + H2O2  (peroxisome)
   Genes: ACOX3 or ACOX1
   Evidence: PMID 7876265, 17458872

5. MAR03058, EC 4.2.1.17
   (2E)-hexacosenoyl-CoA + H2O => 3-hydroxyhexacosanoyl-CoA  (peroxisome)
   Genes: HADHA and EHHADH and ECI1 and ECI2
   Evidence: PMID 16385454, 8902629, 9089413

6. MAR03059, EC 1.1.1.35, 1.1.1.211
   3-hydroxyhexacosanoyl-CoA + NAD+ => 3-oxohexacosanoyl-CoA + H+ + NADH  (peroxisome)
   Genes: ACAA1 and EHHADH and HSD17B4
   Evidence: PMID 16385454, 8902629, 9089413

7. MAR03060, EC 2.3.1.16
   3-oxohexacosanoyl-CoA + CoA => acetyl-CoA + tetracosanoyl-CoA  (peroxisome)
   Genes: ACAA1 and MYO5B
   Evidence: PMID 1679347

8. MAR03062, EC 1.3.3.6
   O2 + tetracosanoyl-CoA => (2E)-tetracosenoyl-CoA + H2O2  (peroxisome)
   Genes: ACOX3 or ACOX1

9. MAR03063, EC 4.2.1.17
   (2E)-tetracosenoyl-CoA + H2O => 3-hydroxytetracosanoyl-CoA  (peroxisome)
   Genes: HADHA and EHHADH and ECI1 and ECI2

10. MAR03064, EC 1.1.1.35, 1.1.1.211
   3-hydroxytetracosanoyl-CoA + NAD+ => 3-oxotetracosanoyl-CoA + H+ + NADH  (peroxisome)
   Genes: ACAA1 and EHHADH and HSD17B4

11. MAR03065, EC 2.3.1.16
   3-oxotetracosanoyl-CoA + CoA => acetyl-CoA + docosanoyl-CoA  (peroxisome)
   Genes: ACAA1 and MYO5B

12. MAR03066, EC 1.3.3.6
   docosanoyl-CoA + O2 => (2E)-docosenoyl-CoA + H2O2  (peroxisome)
   Genes: ACOX3 or ACOX1

13. MAR03067, EC 4.2.1.17
   (2E)-docosenoyl-CoA + H2O => 3-hydroxydocosanoyl-CoA  (peroxisome)
   Genes: HADHA and EHHADH and ECI1 and ECI2

14. MAR03068, EC 1.1.1.35, 1.1.1.211
   3-hydroxydocosanoyl-CoA + NAD+ => 3-oxodocosanoyl-CoA + H+ + NADH  (peroxisome)
   Genes: ACAA1 and EHHADH and HSD17B4

15. MAR03069, EC 2.3.1.16
   3-oxodocosanoyl-CoA + CoA => acetyl-CoA + eicosanoyl-CoA  (peroxisome)
   Genes: ACAA1 and MYO5B

16. MAR03070, EC 1.3.3.6
   eicosanoyl-CoA + O2 => (2E)-eicosenoyl-CoA + H2O2  (peroxisome)
   Genes: ACOX3 or ACOX1

17. MAR03071, EC 4.2.1.17
   (2E)-eicosenoyl-CoA + H2O => 3-hydroxyeicosanoyl-CoA  (peroxisome)
   Genes: HADHA and EHHADH and ECI1 and ECI2

18. MAR03072, EC 1.1.1.35, 1.1.1.211
   3-hydroxyeicosanoyl-CoA + NAD+ => 3-oxoeicosanoyl-CoA + H+ + NADH  (peroxisome)
   Genes: ACAA1 and EHHADH and HSD17B4

19. MAR03073, EC 2.3.1.16
   3-oxoeicosanoyl-CoA + CoA => acetyl-CoA + stearoyl-CoA  (peroxisome)
   Genes: ACAA1 and MYO5B

20. MAR03074, EC 1.3.3.6
   O2 + stearoyl-CoA => (2E)-octadecenoyl-CoA + H2O2  (peroxisome)
   Genes: ACOX3 or ACOX1

21. MAR03075, EC 4.2.1.17
   (2E)-octadecenoyl-CoA + H2O => 3-hydroxyoctadecanoyl-CoA  (peroxisome)
   Genes: HADHA and EHHADH and ECI1 and ECI2

22. MAR03076, EC 1.1.1.35, 1.1.1.211
   3-hydroxyoctadecanoyl-CoA + NAD+ => 3-oxooctadecanoyl-CoA + H+ + NADH  (peroxisome)
   Genes: ACAA1 and EHHADH and HSD17B4

23. MAR03077, EC 2.3.1.16
   3-oxooctadecanoyl-CoA + CoA => acetyl-CoA + palmitoyl-CoA  (peroxisome)
   Genes: ACAA1 and MYO5B

24. MAR03078, EC 1.3.3.6
   O2 + palmitoyl-CoA => (2E)-hexadecenoyl-CoA + H2O2  (peroxisome)
   Genes: ACOX3 or ACOX1
   Evidence: PMID 17603022, 6240978, 7876265

25. MAR03079, EC 4.2.1.17
   (2E)-hexadecenoyl-CoA + H2O => (S)-3-hydroxyhexadecanoyl-CoA  (peroxisome)
   Genes: HADHA and EHHADH and ECI1 and ECI2
   Evidence: PMID 8012501, 8188243

26. MAR03080, EC 1.1.1.35, 1.1.1.211
   (S)-3-hydroxyhexadecanoyl-CoA + NAD+ => 3-oxopalmitoyl-CoA + H+ + NADH  (peroxisome)
   Genes: ACAA1 and EHHADH and HSD17B4
   Evidence: PMID 10231530, 10329704, 1550553, 1651711, 7150615, 8188243, 8687463, 9553139

27. MAR03081, EC 2.3.1.16
   3-oxopalmitoyl-CoA + CoA => acetyl-CoA + myristoyl-CoA  (peroxisome)
   Genes: ACAA1 and MYO5B
   Evidence: PMID 10706581, 1121274, 1679347, 3194209, 6378901, 8241273

28. MAR03082, EC 1.3.3.6
   myristoyl-CoA + O2 => (2E)-tetradecenoyl-CoA + H2O2  (peroxisome)
   Genes: ACOX3 or ACOX1
   Evidence: PMID 17603022, 6240978, 7876265

29. MAR03083, EC 4.2.1.17
   (2E)-tetradecenoyl-CoA + H2O => (S)-3-hydroxytetradecanoyl-CoA  (peroxisome)
   Genes: HADHA and EHHADH and ECI1 and ECI2
   Evidence: PMID 8012501, 8188243

30. MAR03084, EC 1.1.1.35, 1.1.1.211
   (S)-3-hydroxytetradecanoyl-CoA + NAD+ => 3-oxotetradecanoyl-CoA + H+ + NADH  (peroxisome)
   Genes: ACAA1 and EHHADH and HSD17B4
   Evidence: PMID 10231530, 10329704, 1550553, 1651711, 7150615, 8188243, 8687463, 9553139

31. MAR03085, EC 2.3.1.16
   3-oxotetradecanoyl-CoA + CoA => acetyl-CoA + lauroyl-CoA  (peroxisome)
   Genes: ACAA1 and MYO5B
   Evidence: PMID 1121274, 1679347, 3194209, 6378901, 8241273

32. MAR03086, EC 1.3.3.6
   lauroyl-CoA + O2 => (2E)-dodecenoyl-CoA + H2O2  (peroxisome)
   Genes: ACOX3 or ACOX1
   Evidence: PMID 17603022, 6240978, 7876265

33. MAR03087, EC 4.2.1.17
   (2E)-dodecenoyl-CoA + H2O => (S)-3-hydroxydodecanoyl-CoA  (peroxisome)
   Genes: HADHA and EHHADH and ECI1 and ECI2
   Evidence: PMID 8012501, 8188243

34. MAR03088, EC 1.1.1.35, 1.1.1.211
   (S)-3-hydroxydodecanoyl-CoA + NAD+ => 3-oxododecanoyl-CoA + H+ + NADH  (peroxisome)
   Genes: ACAA1 and EHHADH and HSD17B4
   Evidence: PMID 10231530, 10329704, 1550553, 1651711, 7150615, 8188243, 8687463, 9553139

35. MAR03089, EC 2.3.1.16
   3-oxododecanoyl-CoA + CoA => acetyl-CoA + decanoyl-CoA  (peroxisome)
   Genes: ACAA1 and MYO5B
   Evidence: PMID 1121274, 1679347, 3194209, 6378901, 8241273

36. MAR03090, EC 1.3.3.6
   decanoyl-CoA + O2 => (2E)-decenoyl-CoA + H2O2  (peroxisome)
   Genes: ACOX3 or ACOX1
   Evidence: PMID 17603022, 6240978, 7876265

37. MAR03091, EC 4.2.1.17
   (2E)-decenoyl-CoA + H2O => (S)-hydroxydecanoyl-CoA  (peroxisome)
   Genes: HADHA and EHHADH and ECI1 and ECI2
   Evidence: PMID 8012501, 8188243

38. MAR03092, EC 1.1.1.35, 1.1.1.211
   (S)-hydroxydecanoyl-CoA + NAD+ => 3-oxodecanoyl-CoA + H+ + NADH  (peroxisome)
   Genes: ACAA1 and EHHADH and HSD17B4
   Evidence: PMID 10231530, 10329704, 1550553, 1651711, 7150615, 8188243, 8687463, 9553139

39. MAR03093, EC 2.3.1.16
   3-oxodecanoyl-CoA + CoA => acetyl-CoA + octanoyl-CoA  (peroxisome)
   Genes: ACAA1 and MYO5B
   Evidence: PMID 1121274, 1679347, 3194209, 6378901, 8241273

40. MAR03094, EC 1.3.3.6
   O2 + octanoyl-CoA => (2E)-octenoyl-CoA + H2O2  (peroxisome)
   Genes: ACOX3 or ACOX1
   Evidence: PMID 13295225, 3597357

41. MAR03095, EC 4.2.1.17
   (2E)-octenoyl-CoA + H2O => (S)-hydroxyoctanoyl-CoA  (peroxisome)
   Genes: HADHA and EHHADH and ECI1 and ECI2
   Evidence: PMID 8012501, 8188243, 13295248

42. MAR03096, EC 1.1.1.35, 1.1.1.211
   (S)-hydroxyoctanoyl-CoA + NAD+ => 3-oxooctanoyl-CoA + H+ + NADH  (peroxisome)
   Genes: ACAA1 and EHHADH and HSD17B4
   Evidence: PMID 10231530, 10329704, 1550553, 1651711, 7150615, 8188243, 8687463, 9553139, 8687463

43. MAR03097, EC 2.3.1.16
   3-oxooctanoyl-CoA + CoA => acetyl-CoA + hexanoyl-CoA  (peroxisome)
   Genes: ACAA1 and MYO5B
   Evidence: PMID 1121274, 1679347, 3194209, 6378901, 8241273, 1550553

44. MAR03098, EC 1.3.3.6
   hexanoyl-CoA + O2 => (2E)-hexenoyl-CoA + H2O2  (peroxisome)
   Genes: ACOX3 or ACOX1
   Evidence: PMID 13295225, 3597357

45. MAR03099, EC 4.2.1.17
   (2E)-hexenoyl-CoA + H2O => (S)-hydroxyhexanoyl-CoA  (peroxisome)
   Genes: HADHA and EHHADH and ECI1 and ECI2
   Evidence: PMID 8012501, 8188243

46. MAR03100, EC 1.1.1.35, 1.1.1.211
   (S)-hydroxyhexanoyl-CoA + NAD+ => 3-oxohexanoyl-CoA + H+ + NADH  (peroxisome)
   Genes: ACAA1 and EHHADH and HSD17B4
   Evidence: PMID 10231530, 10329704, 1550553, 1651711, 7150615, 8188243, 8687463, 9553139, 8687463

47. MAR03101, EC 2.3.1.16
   3-oxohexanoyl-CoA + CoA => acetyl-CoA + butyryl-CoA  (peroxisome)
   Genes: ACAA1 and MYO5B
   Evidence: PMID 10806397, 1121274, 1679347, 1735445, 1979337, 2048733, 3194209, 6378901, 8241273, 1550553

48. MAR03102, EC 1.3.3.6
   butyryl-CoA + O2 => crotonyl-CoA + H2O2  (peroxisome)
   Genes: ACOX3 or ACOX1
   Evidence: PMID 13295225, 3597357

49. MAR03103, EC 4.2.1.17
   crotonyl-CoA + H2O => (S)-3-hydroxybutyryl-CoA  (peroxisome)
   Genes: HADHA and EHHADH and ECI1 and ECI2
   Evidence: PMID 1735445, 8012501, 8188243, 13295248

50. MAR03104, EC 1.1.1.35, 1.1.1.211
   (S)-3-hydroxybutyryl-CoA + NAD+ => acetoacetyl-CoA + H+ + NADH  (peroxisome)
   Genes: ACAA1 and EHHADH and HSD17B4
   Evidence: PMID 10231530, 10329704, 1651711, 1735445, 6773478, 7150615, 8188243, 8687463, 9553139, 8687463, 10231530